One subsystem of Puniya2021 - Naive CD4+ T cell metabolic model (tkn-tub/bioelectrodynamics), a genome-scale metabolic model of Homo sapiens: 10 reactions and 1 gene.

1. Farnesyltranstransferase (Trans, Trans, Cis-Geranylgeranyl Diphosphate-Generating), EC 6.3.2.17
   Farnesyl Diphosphate + Isopentenyl Diphosphate -> Diphosphate + Trans,Trans,Cis-Geranylgeranyl Diphosphate  (cytoplasm)
   Note: EC 2.5.1.- NCD

2. Geranylgeranyltransferase (Liver)
   17.6 Isopentenyl Diphosphate + Trans,Trans,Cis-Geranylgeranyl Diphosphate -> 0.1 Dehydrodolichol Diphosphate, Human Liver Homolog + 17.6 Diphosphate  (cytoplasm)

3. Dehydrodolichol Diphosphate Phosphatase (Liver)
   0.1 Dehydrodolichol Diphosphate, Human Liver Homolog + Water -> 0.1 Dehydrodolichol Phosphate, Human Liver Homolog + Proton + Orthophosphate  (cytoplasm)
   Evidence: PMID 11425794

4. Dehydrodolichol Phosphate Phosphatase (Liver)
   0.1 Dehydrodolichol Phosphate, Human Liver Homolog + Water -> 0.1 Dehydrodolichol, Human Liver Homolog + Orthophosphate  (cytoplasm)
   Evidence: PMID 11425794

5. Dehydrodolichol Reductase (Liver)
   0.1 Dehydrodolichol, Human Liver Homolog + Proton + Nicotinamide Adenine Dinucleotide Phosphate - Reduced -> 0.1 Dolichol, Human Liver Homolog + Nicotinamide Adenine Dinucleotide Phosphate  (cytoplasm)
   Evidence: PMID 11425794

6. Dolichol Kinase, Human (Liver), EC 2.7.1.108
   Cytidine-5'-Triphosphate + 0.1 Dolichol, Human Liver Homolog -> Cytidine-5'-DIphosphate + 0.1 Dolichyl Phosphate + Proton  (cytoplasm)

7. UDPglucose:Dolichyl-Phosphate Beta-D-Glucosyltransferase (Liver), EC 2.4.1.117
   0.1 Dolichyl Phosphate + Uridine-5'-Diphosphate-Glucose -> 0.1 Dolichyl Beta-D-Glucosyl Phosphate, Human Liver Homolog + Uridine Diphosphate  (cytoplasm)
   Genes: ALG5
   Evidence: PMID 8280060

8. Dolichyl Beta-D-Glucosyl Phosphate Flippase (Liver)
   0.1 Dolichyl Beta-D-Glucosyl Phosphate, Human Liver Homolog [cytoplasm] -> 0.1 Dolichyl Beta-D-Glucosyl Phosphate, Human Liver Homolog [endoplasmic_reticulum]
   Evidence: PMID 12137737

9. Dolichyl-Beta-D-Glucosyl-Phosphate Dolichylphosphohydrolase (Liver), EC 3.1.4.48
   0.1 Dolichyl Beta-D-Glucosyl Phosphate, Human Liver Homolog + Water -> 0.1 Dolichyl Phosphate + D-Glucose + Proton  (endoplasmic_reticulum)
   Evidence: PMID 12137737

10. Dolichyl-Phosphate-Mannose-Glycolipid Alpha-Mannosyltransferase (Liver)
   0.1 Dolichyl Phosphate [endoplasmic_reticulum] -> 0.1 Dolichyl Phosphate [cytoplasm]

Subsystem: N-glycan synthesis